A KEGG organism pathway
Organism: Streptococcus thermophilus S9 (Prokaryotes > Bacteria > Bacilli > Streptococcus)
Projected from a reference pathway through KEGG orthologs, so not all of it need apply to this organism.

Genes
AVT04_04665: DNA mismatch repair protein MutS [K03555]
AVT04_06265: DNA mismatch repair protein MutS [K07456]
AVT04_04645: DNA mismatch repair protein MutL [K03572]
AVT04_00240: ATP-dependent DNA helicase PcrA [K03657; EC 5.6.2.4]
AVT04_08750: exodeoxyribonuclease VII large subunit [K03601; EC 3.1.11.6]
AVT04_08755: exodeoxyribonuclease VII small subunit [K03602; EC 3.1.11.6]
AVT04_08720: single-stranded-DNA-specific exonuclease RecJ [K07462; EC 3.1.-.-]
AVT04_05855: single-stranded DNA-binding protein [K03111]
AVT04_06310: single-stranded DNA-binding protein [K03111]
dnaE (AVT04_08855): DNA polymerase III subunit alpha [K02337; EC 2.7.7.7]
polC (AVT04_04530): DNA polymerase III subunit alpha [K03763; EC 2.7.7.7]
AVT04_04990: DNA polymerase III subunit beta [K02338; EC 2.7.7.7]
AVT04_08980: DNA polymerase III subunit gamma/tau [K02343; EC 2.7.7.7]
AVT04_01335: DNA polymerase III subunit delta [K02340; EC 2.7.7.7]
AVT04_02450: DNA polymerase III subunit delta' [K02341; EC 2.7.7.7]
AVT04_07010: DNA polymerase III subunit epsilon [K02342; EC 2.7.7.7]
ligA (AVT04_07245): DNA ligase (NAD(+)) LigA [K01972; EC 6.5.1.2]

The pathway described above: Mismatch repair - Streptococcus thermophilus S9
KEGG pathway sths03430
Class: Genetic Information Processing > Replication and repair

DNA mismatch repair (MMR) is a highly conserved biological pathway that plays a key role in maintaining genomic stability. MMR corrects DNA mismatches generated during DNA replication, thereby preventing mutations from becoming permanent in dividing cells. MMR also suppresses homologous recombination and was recently shown to play a role in DNA damage signaling. Defects in MMR are associated with genome-wide instability, predisposition to certain types of cancer including HNPCC, resistance to certain chemotherapeutic agents, and abnormalities in meiosis and sterility in mammalian systems. The Escherichia coli MMR pathway has been extensively studied and is well characterized. In E. coli, the mismatch-activated MutS-MutL-ATP complex licenses MutH to incise the nearest unmethylated GATC sequence. UvrD and an exonuclease generate a gap. This gap is filled by pol III and DNA ligase. The GATC sites are then methylated by Dam. Several human MMR proteins have been identified based on their homology to E. coli MMR proteins. These include human homologs of MutS and MutL. Although E. coli MutS and MutL proteins are homodimers, human MutS and MutL homologs are heterodimers. The role of hemimethylated dGATC sites as a signal for strand discrimination is not conserved from E. coli to human. Human MMR is presumed to be nick-directed in vivo, and is thought to discriminate daughter and template strands using a strand-specific nick.
